One subsystem of AGORA2 Lactobacillus helveticus R0052, a genome-scale metabolic model of Lactobacillus helveticus R0052, version 2.01: 9 reactions and 9 genes.
Reactions are grouped by the subsystem they have in other AGORA2 strains.

1. 5-deoxyadenosine nuclosidase
   5-Deoxyadenosine + Water → 5-deoxyribose + Adenine  (cytoplasm)

2. Adenosylmethionine Decarboxylase, EC 4.1.1.50
   S-Adenosyl-L-methionine + proton → S-Adenosylmethioninamine + Carbon dioxide  (cytoplasm)
   Rhea 15984; KEGG R00178; MetaNetX MNXR95455

3. Arginine deiminase, EC 3.5.3.6
   L-arginine + Water → L-citrulline + Ammonium  (cytoplasm)
   Genes: arcA [WP_014918650.1] or R0052_RS04495 or R0052_RS04495 or arcA [WP_014918650.1]
   MetaNetX MNXR81722

4. Carbamate kinase, EC 2.7.2.2
   ATP + Carbon dioxide + Ammonium ⇌ ADP + Carbamoyl phosphate + 2 proton  (cytoplasm)
   Genes: arcC [WP_014918652.1] or R0052_RS04505
   MetaNetX MNXR81878

5. L-Erythro-4-Hydroxyglutamate:2-Oxoglutarate Aminotransferase, EC 2.6.1.1
   2-Oxoglutarate + erythro-4-hydroxy-L-glutamate(1-) → 4-hydroxy-2-oxoglutarate(2-) + L-glutamate  (cytoplasm)
   Genes: R0052_RS07175 or WP_051001696.1
   MetaNetX MNXR33771

6. gamma-glutamyl-gamma aminobutyric acid dehydrogenase, EC 1.2.1.-
   gamma-glutamyl-gamma-butyraldehyde + Water + Nicotinamide adenine dinucleotide phosphate ⇌ gamma-glutamyl-gamma aminobutyric acid + 2 proton + Nicotinamide adenine dinucleotide phosphate - reduced  (cytoplasm)
   Genes: AADV52_RS04285 [WP_014918992.1] or R0052_RS06575
   MetaNetX MNXR2598

7. Gamma-glutamyl-gamma aminobutyric acid dehydrogenase, NAD, EC 1.2.1.-
   gamma-glutamyl-gamma-butyraldehyde + Water + Nicotinamide adenine dinucleotide ⇌ gamma-glutamyl-gamma aminobutyric acid + 2 proton + Nicotinamide adenine dinucleotide - reduced  (cytoplasm)
   Genes: AADV52_RS04285 [WP_014918992.1] or R0052_RS06575
   MetaNetX MNXR85589

8. methylthioadenosine nucleosidase, EC 3.2.2.16
   5-Methylthioadenosine + Water → 5-Methylthio-D-ribose + Adenine  (cytoplasm)
   Genes: R0052_RS06775 and R0052_RS06775
   MetaNetX MNXR3638

9. Succinylarginine dihydrolase, EC 2.6.1.69
   2 Water + 2 proton + N2-Succinyl-L-arginine → Carbon dioxide + 2 Ammonium + N2-Succinyl-L-ornithine  (cytoplasm)
   Genes: R0052_RS04495 or arcA [WP_014918650.1]
   MetaNetX MNXR84149

Subsystem: Arginine and proline metabolism